Pyrimidine synthesis in Lactobacillus reuteri ERR2221127
Subsystem of AGORA2 Lactobacillus reuteri ERR2221127, a genome-scale metabolic model of Lactobacillus reuteri ERR2221127, version 2.01. It holds 23 reactions and 15 genes.
Reactions are grouped by the subsystem they have in other AGORA2 strains.

1. Carbamoyl-Phosphate Synthase (Glutamine-Hydrolysing), EC 6.3.5.5
   2 ATP + L-glutamine + H2O + Bicarbonate -> 2 ADP + Carbamoyl phosphate + L-glutamate + 2 H+ + phosphate  (cytoplasm)
   Genes: (ERR2221127.contigs.RAST.CDS.513 or ERR2221127.contigs.RAST.CDS.933) and (ERR2221127.contigs.RAST.CDS.934 or ERR2221127.contigs.RAST.CDS.514)
   Rhea 18636; KEGG R00575; MetaNetX MNXR96485

2. aspartate carbamoyltransferase, EC 2.1.3.2
   L-aspartate + Carbamoyl phosphate -> N-Carbamoyl-L-aspartate + H+ + phosphate  (cytoplasm)
   Genes: ERR2221127.contigs.RAST.CDS.629
   Rhea 20016; KEGG R01397; MetaNetX MNXR96080

3. Dihydroorotase, EC 3.5.2.3
   (S)-dihydroorotate + H2O <-> N-Carbamoyl-L-aspartate + H+  (cytoplasm)
   Genes: ERR2221127.contigs.RAST.CDS.630
   Rhea 24299; KEGG R01993; MetaNetX MNXR97428

4. CTP Synthase (Glutamine), EC 6.3.4.2
   ATP + L-glutamine + H2O + UTP -> ADP + CTP + L-glutamate + 2 H+ + phosphate  (cytoplasm)
   Genes: ERR2221127.contigs.RAST.CDS.463
   Rhea 26429; KEGG R00573; MetaNetX MNXR96945

5. dihydoorotic acid dehydrogenase (quinone8), EC 1.3.5.2
   (S)-dihydroorotate + Ubiquinone-8 -> Orotate + Ubiquinol-8  (cytoplasm)
   Genes: ERR2221127.contigs.RAST.CDS.631 and unknown gene
   MetaNetX MNXR68704

6. Orotidine-5-phosphate pyrophosphate phosphoribosyltransferase, EC 2.4.2.10
   Orotate + 5-Phospho-alpha-D-ribose 1-diphosphate -> Orotidine 5-phosphate + Diphosphate  (cytoplasm)
   Genes: ERR2221127.contigs.RAST.CDS.633
   MetaNetX MNXR69599

7. Orotidine-5-Phosphate Decarboxylase, EC 4.1.1.23
   H+ + Orotidine 5-phosphate -> CO2 + UMP  (cytoplasm)
   Genes: ERR2221127.contigs.RAST.CDS.632
   Rhea 11599; KEGG R00965; MetaNetX MNXR102190

8. dihydroorotic acid (menaquinone-8), EC 1.3.5.2
   (S)-dihydroorotate + Menaquinone 8 -> Menaquinol 8 + Orotate  (cytoplasm)
   Genes: unknown gene and ERR2221127.contigs.RAST.CDS.631
   MetaNetX MNXR26702

9. Uridine Kinase (ATP:Uridine), EC 2.7.1.213, 2.7.1.48
   ATP + Uridine -> ADP + H+ + UMP  (cytoplasm)
   Genes: ERR2221127.contigs.RAST.CDS.656
   KEGG R00964; MetaNetX MNXR105162

10. cytidine kinase (dCTP:Cytidine), EC 2.7.1.48
   Cytidine + dCTP -> CMP + dCDP + H+  (cytoplasm)
   Genes: ERR2221127.contigs.RAST.CDS.656
   MetaNetX MNXR73903

11. cytidine kinase (dUTP:Cytidine), EC 2.7.1.48
   Cytidine + dUTP -> CMP + dUDP + H+  (cytoplasm)
   Genes: ERR2221127.contigs.RAST.CDS.656
   MetaNetX MNXR73904

12. cytidine kinase (dATP:Cytidine), EC 2.7.1.48
   Cytidine + dATP -> CMP + dADP + H+  (cytoplasm)
   Genes: ERR2221127.contigs.RAST.CDS.656
   MetaNetX MNXR59265

13. cytidine kinase (dGTP:Cytidine), EC 2.7.1.48
   Cytidine + dGTP -> CMP + dGDP + H+  (cytoplasm)
   Genes: ERR2221127.contigs.RAST.CDS.656
   MetaNetX MNXR73843

14. cytidine kinase (dTTP:Cytidine), EC 2.7.1.48
   Cytidine + dTTP -> CMP + dTDP + H+  (cytoplasm)
   Genes: ERR2221127.contigs.RAST.CDS.656
   MetaNetX MNXR73844

15. uridine kinase (GTP:Uridine), EC 2.7.1.48
   GTP + Uridine -> GDP + H+ + UMP  (cytoplasm)
   Genes: ERR2221127.contigs.RAST.CDS.656
   KEGG R00968; MetaNetX MNXR105163

16. uridine kinase (ITP:Uridine), EC 2.7.1.48
   ITP(3-) + Uridine -> H+ + IDP(3-) + UMP  (cytoplasm)
   Genes: ERR2221127.contigs.RAST.CDS.656
   KEGG R00970; MetaNetX MNXR105164

17. uridine kinase (UTP:Uridine), EC 2.7.1.48
   Uridine + UTP -> H+ + UDP + UMP  (cytoplasm)
   Genes: ERR2221127.contigs.RAST.CDS.656
   MetaNetX MNXR73712

18. uridine kinase (dCTP:Uridine), EC 2.7.1.48
   dCTP + Uridine -> dCDP + H+ + UMP  (cytoplasm)
   Genes: ERR2221127.contigs.RAST.CDS.656
   MetaNetX MNXR73895

19. uridine kinase (dUTP:Uridine), EC 2.7.1.48
   dUTP + Uridine -> dUDP + H+ + UMP  (cytoplasm)
   Genes: ERR2221127.contigs.RAST.CDS.656
   MetaNetX MNXR73896

20. uridine kinase (dATP:Uridine), EC 2.7.1.48
   dATP + Uridine -> dADP + H+ + UMP  (cytoplasm)
   Genes: ERR2221127.contigs.RAST.CDS.656
   MetaNetX MNXR59266

21. uridine kinase (dGTP:Uridine), EC 2.7.1.48
   dGTP + Uridine -> dGDP + H+ + UMP  (cytoplasm)
   Genes: ERR2221127.contigs.RAST.CDS.656
   MetaNetX MNXR73814

22. uridine kinase (dTTP:Uridine), EC 2.7.1.48
   dTTP + Uridine -> dTDP + H+ + UMP  (cytoplasm)
   Genes: ERR2221127.contigs.RAST.CDS.656
   MetaNetX MNXR73845

23. yUMP synthetase, EC 4.2.1.70
   alpha-D-Ribose 5-phosphate + uracil <-> H2O + Pseudouridine 5-phosphate  (cytoplasm)
   Genes: (ERR2221127.contigs.RAST.CDS.1994 and ERR2221127.contigs.RAST.CDS.1621) or (ERR2221127.contigs.RAST.CDS.932 and unknown gene and ERR2221127.contigs.RAST.CDS.1942 and unknown genes
   MetaNetX MNXR70083